Penicillin and cephalosporin biosynthesis in Cutibacterium acnes C1
Subsystem of 1234380.3 (emmamglass/Bacterial_Pathogens_GENRE_Database), a genome-scale metabolic model of Cutibacterium acnes C1. It holds 3 reactions and 4 genes.
The model file names no subsystems; reactions are grouped by the subsystem or pathway that their identifiers have in BiGG, VMH, KEGG or MetaCyc, so a group may be only a fragment of its pathway.
Identifiers like marb:CJ263_20685 are KEGG genes, often of other species, which seem to stand in for this genome's matching genes.

1. Penicillin hydrolase, EC 3.5.2.6
   Penam + H2O ⇌ Penicilloic acid + H+  (cytosol)
   Genes: marb:CJ263_20685 or wjo:FOL01_1671

2. Cephalosporin-C acetylhdrolase, EC 3.1.1.41
   Cephalosporin C + H2O ⇌ Deacetylcephalosporin C + Acetate + H+  (cytosol)
   Genes: pacc:PAC1_01355

3. Penicillin amidohydrolase, EC 3.5.1.11
   Penam + H2O ⇌ 6-Aminopenicillanate + Carboxylic acid  (cytosol)
   Genes: psuu:Psuf_084930

Genes: marb:CJ263_20685, wjo:FOL01_1671, pacc:PAC1_01355, psuu:Psuf_084930